Bile acid metabolism in Salmonella enterica subsp enterica serovar Montevideo str 29N
Subsystem of AGORA2 Salmonella enterica subsp enterica serovar Montevideo str 29N, a genome-scale metabolic model of Salmonella enterica subsp enterica serovar Montevideo str 29N, version 2.01. It holds 3 reactions and 2 genes.

1. Glycodeoxycholate hydrolysis by bile salt hydrolase (EC 3.5.1.24), periplasmatic (GDCABSHepp)
   Glycodeoxycholic Acid + Water => deoxycholic acid + Glycine + proton  (periplasm)

2. rxn03289 (HC01459OR)
   3alpha,7alpha,12alpha,24-Tetrahydroxy-5beta-cholestanoyl-CoA + Nicotinamide adenine dinucleotide <=> 3alpha,7alpha,12alpha-trihydroxy-24-oxo-5beta-cholestan-26-oyl-CoA(4-) + proton + Nicotinamide adenine dinucleotide - reduced  (cytosol)
   Genes: SEEM29N_RS39595 or SEEM29N_RS24470

3. Taurodeoxycholate hydrolysis by bile salt hydrolase (EC 3.5.1.24), periplasmatic (TDCABSHepp)
   Water + Taurodeoxycholic acid => deoxycholic acid + Taurine  (periplasm)